One subsystem of AGORA2 Lactobacillus rhamnosus Lc 705, a genome-scale metabolic model of Lactobacillus rhamnosus Lc 705, version 2.01: 3 reactions and 6 genes.
Reactions are grouped by the subsystem they have in other AGORA2 strains.

1. Trimetaphosphate hydrolase
   H2O + Trimetaphosphate <-> H+ + triphosphate(5-)  (cytoplasm)
   Genes: EL173_RS11955 [WP_005686110.1]

2. triphosphoribosyl-dephospho-CoA synthase
   ATP + Dephospho-CoA + H+ <-> Adenine + 2-(5-triphosphoribosyl)-3-dephospho-CoA  (cytoplasm)
   Genes: LC705_RS07100 or LC705_RS05740 or EL173_RS09195 [WP_005689841.1] or upp [WP_005689000.1]

3. Peptide-methionine thioredoxin-disulfide S-oxidoreductase
   H2O + Peptide-L-methionine + Oxidized thioredoxin <-> Peptide-L-methionine (R)-S-oxide + Reduced thioredoxin  (cytoplasm)
   Genes: LC705_RS07420

Subsystem: Others